Cofactor and Prosthetic Group Metabolism in an organism or community that the file does not name
Subsystem of 1334 (emmaatlls/git_repository_emma), a genome-scale metabolic model of an organism or community that the file does not name. It holds 9 reactions and 14 genes.
The model file names no subsystems; reactions are grouped by the subsystem or pathway that their identifiers have in BiGG, VMH, KEGG or MetaCyc, so a group may be only a fragment of its pathway.

- H2O + O-Phospho-4-hydroxy-L-threonine => 4-Hydroxy-L-threonine + Phosphate in the cytosol. 4-Hydroxy-L-threonine synthase, encoded by BIPGIN_03218.
- ATP + GTP => AMP + Guanosine 3'-diphosphate 5'-triphosphate + H+ in the cytosol. ATP:GTP 3'-diphosphotransferase (EC 2.7.6.5), encoded by BIPGIN_01740 or BIPGIN_02698.
- 6-hydroxymethyl dihydropterin + ATP => 6-hydroxymethyl-dihydropterin pyrophosphate + AMP + H+ in the cytosol. 6-hydroxymethyl-dihydropterin pyrophosphokinase, encoded by BIPGIN_01352.
- ATP + H+ + Lipoate => Lipoyl-AMP + Diphosphate in the cytosol. Lipoate-ATP adenylate transferase, encoded by BIPGIN_03754.
- Nicotinate D-ribonucleoside + Phosphate <=> Nicotinate + Alpha-D-Ribose 1-phosphate + H+ in the cytosol. Nucleotide phosphatase, no gene assigned.
- Beta-Alanine + ATP + (R)-Pantoate => AMP + (R)-Pantothenate + Diphosphate + H+ in the cytosol. Pantothenate synthase, encoded by BIPGIN_01347.
- Fe2+ + Staphyloferrin A <=> Iron bound extracellular staphyloferrin A in the extracellular space. Staphyloferrin A Mediated Iron Acquisition, encoded by BIPGIN_01793 and BIPGIN_03759.
- Fe2+ + Staphyloferrin B <=> Iron bound extracellular staphyloferrin B in the extracellular space. Staphyloferrin B Mediated Iron Acquisition, encoded by BIPGIN_01793 and BIPGIN_03759.
- Hydrogen peroxide + Reduced thioredoxin => 2 H2O + Oxidized thioredoxin in the cytosol. Hydrogen peroxide reductase (thioredoxin) (EC 1.11.1.15, 1.11.1.16), encoded by BIPGIN_00095 or BIPGIN_01557 or BIPGIN_02746 or BIPGIN_03246 or BIPGIN_03386 or (BIPGIN_00095 and BIPGIN_02087) or (BIPGIN_01557 and BIPGIN_02087).